A KEGG organism pathway
Organism: Pseudonocardia sp. AL041005-10 (Prokaryotes > Bacteria > Actinomycetota > Pseudonocardia)
Projected from a reference pathway through KEGG orthologs, so not all of it need apply to this organism.

[Reaction sequence 1 (genes listed for only part of it)]
Step 1: AMP => IMP. Reaction R00181. No gene is listed for this step.
Step 2: IMP => Inosine. IMP + H2O <=> Inosine + Orthophosphate (R01126, EC 3.1.3.5). Catalysed by 5'-nucleotidase: WY02_22425; 5'-nucleotidase: WY02_09715.
Step 3: From the substrate of step 1: AMP => Adenosine. AMP + H2O <=> Adenosine + Orthophosphate (R00183, EC 3.1.3.5). Catalysed by 5'-nucleotidase: WY02_22425; 5'-nucleotidase: WY02_09715.
Step 4: Adenosine => Inosine. Adenosine + H2O <=> Inosine + Ammonia (R01560, EC 3.5.4.4). Catalysed by adenosine deaminase: WY02_11820; purine-nucleoside/S-methyl-5'-thioadenosine phosphorylase / adenosine deaminase: WY02_27240.
Step 5: Inosine <=> Hypoxanthine. Inosine + Orthophosphate <=> Hypoxanthine + alpha-D-Ribose 1-phosphate (R01863, EC 2.4.2.1). Catalysed by purine-nucleoside phosphorylase: WY02_11775; purine-nucleoside/S-methyl-5'-thioadenosine phosphorylase / adenosine deaminase: WY02_27240.
Step 6: Hypoxanthine => Xanthine. Hypoxanthine + NAD+ + H2O <=> Xanthine + NADH + H+ (R01768, EC 1.17.1.4). Catalysed by xanthine dehydrogenase YagR molybdenum-binding subunit: WY02_08985; xanthine dehydrogenase YagS FAD-binding subunit: WY02_08990; xanthine dehydrogenase YagT iron-sulfur-binding subunit: WY02_08995.
Step 7: Xanthine => Urate. Xanthine + NAD+ + H2O <=> Urate + NADH + H+ (R02103, EC 1.17.1.4). Catalysed by xanthine dehydrogenase YagR molybdenum-binding subunit: WY02_08985; xanthine dehydrogenase YagS FAD-binding subunit: WY02_08990; xanthine dehydrogenase YagT iron-sulfur-binding subunit: WY02_08995.

[Reaction sequence 2]
Step 1: IMP => Xanthosine 5'-phosphate. IMP + NAD+ + H2O <=> Xanthosine 5'-phosphate + NADH + H+ (R01130, EC 1.1.1.205). Catalysed by IMP dehydrogenase: WY02_12095, WY02_12100.
Step 2: Xanthosine 5'-phosphate => GMP. ATP + Xanthosine 5'-phosphate + Ammonia <=> AMP + Diphosphate + GMP (R01230, EC 6.3.5.2). Catalysed by GMP synthase (glutamine-hydrolysing): guaA (WY02_12075). Alternatively: ATP + Xanthosine 5'-phosphate + L-Glutamine + H2O <=> AMP + Diphosphate + GMP + L-Glutamate (R01231, EC 6.3.5.2). Catalysed by GMP synthase (glutamine-hydrolysing): guaA.
Step 3: GMP <=> GDP. ATP + GMP <=> ADP + GDP (R00332, EC 2.7.4.8). Catalysed by guanylate kinase: WY02_03920.
Step 4: GDP <=> GTP. ATP + GDP <=> ADP + GTP (R00330, EC 2.7.4.6). Catalysed by nucleoside-diphosphate kinase: WY02_24910.

[Reaction sequence 3]
Step 1: IMP => N6-(1,2-Dicarboxyethyl)-AMP. GTP + IMP + L-Aspartate <=> GDP + Orthophosphate + N6-(1,2-Dicarboxyethyl)-AMP (R01135, EC 6.3.4.4). Catalysed by adenylosuccinate synthase: WY02_15540.
Step 2: N6-(1,2-Dicarboxyethyl)-AMP => AMP. N6-(1,2-Dicarboxyethyl)-AMP <=> Fumarate + AMP (R01083, EC 4.3.2.2). Catalysed by adenylosuccinate lyase: WY02_18455.
Step 3: AMP <=> ADP. ATP + AMP <=> 2 ADP (R00127, EC 2.7.4.3). Catalysed by adenylate kinase: WY02_12375.
Step 4: ADP <=> ATP. ATP + NDP <=> ADP + Nucleoside triphosphate (R00331, EC 2.7.4.6). Catalysed by nucleoside-diphosphate kinase: WY02_24910.

[Reaction sequence 4]
Step 1: ADP => dADP. dADP + Thioredoxin disulfide + H2O <=> Thioredoxin + ADP (R02017, EC 1.17.4.1). Catalysed by ribonucleoside-diphosphate reductase alpha chain: WY02_08585, WY02_13625; ribonucleoside-diphosphate reductase beta chain: WY02_13630.
Step 2: dADP <=> dATP. ATP + dADP <=> ADP + dATP (R01137, EC 2.7.4.6). Catalysed by nucleoside-diphosphate kinase: WY02_24910.
Step 3: New starting compound: GDP => dGDP. dGDP + Thioredoxin disulfide + H2O <=> GDP + Thioredoxin (R02019, EC 1.17.4.1). Catalysed by ribonucleoside-diphosphate reductase alpha chain: WY02_08585, WY02_13625; ribonucleoside-diphosphate reductase beta chain: WY02_13630.
Step 4: dGDP <=> dGTP. ATP + dGDP <=> ADP + dGTP (R01857, EC 2.7.4.6). Catalysed by nucleoside-diphosphate kinase: WY02_24910.
Step 5: New starting compound: CDP => dCDP. dCDP + Thioredoxin disulfide + H2O <=> Thioredoxin + CDP (R02024, EC 1.17.4.1). Catalysed by ribonucleoside-diphosphate reductase alpha chain: WY02_08585, WY02_13625; ribonucleoside-diphosphate reductase beta chain: WY02_13630.
Step 6: dCDP => dCTP. ATP + dCDP <=> ADP + dCTP (R02326, EC 2.7.4.6). Catalysed by nucleoside-diphosphate kinase: WY02_24910.
Step 7: New starting compound: UDP => dUDP. dUDP + Thioredoxin disulfide + H2O <=> Thioredoxin + UDP (R02018, EC 1.17.4.1). Catalysed by ribonucleoside-diphosphate reductase alpha chain: WY02_08585, WY02_13625; ribonucleoside-diphosphate reductase beta chain: WY02_13630.
Step 8: dUDP => dUTP. ATP + dUDP <=> ADP + dUTP (R02331, EC 2.7.4.6). Catalysed by nucleoside-diphosphate kinase: WY02_24910.

[Reaction sequence 5 (genes listed for only part of it)]
Step 1: 5-Phospho-alpha-D-ribose 1-diphosphate + L-Glutamine => 5-Phosphoribosylamine. 5-Phosphoribosylamine + Diphosphate + L-Glutamate <=> L-Glutamine + 5-Phospho-alpha-D-ribose 1-diphosphate + H2O (R01072, EC 2.4.2.14). Catalysed by amidophosphoribosyltransferase: WY02_18535.
Step 2: 5-Phosphoribosylamine => 5'-Phosphoribosylglycinamide. Reaction R04144. No gene is listed for this step.
Step 3: 5'-Phosphoribosylglycinamide => 5'-Phosphoribosyl-N-formylglycinamide. 10-Formyltetrahydrofolate + 5'-Phosphoribosylglycinamide <=> Tetrahydrofolate + 5'-Phosphoribosyl-N-formylglycinamide (R04325, EC 2.1.2.2). Catalysed by phosphoribosylglycinamide formyltransferase 1: WY02_11995. Alternatively: Formate + ATP + 5'-Phosphoribosylglycinamide <=> ADP + Orthophosphate + 5'-Phosphoribosyl-N-formylglycinamide (R06974, EC 6.3.1.21). Catalysed by phosphoribosylglycinamide formyltransferase 2: WY02_03355.
Step 4: 5'-Phosphoribosyl-N-formylglycinamide => 2-(Formamido)-N1-(5'-phosphoribosyl)acetamidine. ATP + 5'-Phosphoribosyl-N-formylglycinamide + L-Glutamine + H2O <=> ADP + Orthophosphate + 2-(Formamido)-N1-(5'-phosphoribosyl)acetamidine + L-Glutamate (R04463, EC 6.3.5.3). Catalysed by phosphoribosylformylglycinamidine synthase subunit PurS: WY02_18515; phosphoribosylformylglycinamidine synthase subunit PurQ / glutaminase: WY02_18520; phosphoribosylformylglycinamidine synthase subunit PurL: WY02_18525.
Step 5: 2-(Formamido)-N1-(5'-phosphoribosyl)acetamidine => Aminoimidazole ribotide. ATP + 2-(Formamido)-N1-(5'-phosphoribosyl)acetamidine <=> ADP + Orthophosphate + Aminoimidazole ribotide (R04208, EC 6.3.3.1). Catalysed by phosphoribosylformylglycinamidine cyclo-ligase: WY02_18540.
Step 6: Aminoimidazole ribotide => 5-Carboxyamino-1-(5-phospho-D-ribosyl)imidazole. ATP + Aminoimidazole ribotide + HCO3- <=> ADP + Orthophosphate + 5-Carboxyamino-1-(5-phospho-D-ribosyl)imidazole (R07404, EC 6.3.4.18). Catalysed by 5-(carboxyamino)imidazole ribonucleotide synthase: WY02_11600.
Step 7: 5-Carboxyamino-1-(5-phospho-D-ribosyl)imidazole <=> 1-(5-Phospho-D-ribosyl)-5-amino-4-imidazolecarboxylate (R07405, EC 5.4.99.18). Catalysed by 5-(carboxyamino)imidazole ribonucleotide mutase: WY02_11595.
Step 8: 1-(5-Phospho-D-ribosyl)-5-amino-4-imidazolecarboxylate <=> 1-(5'-Phosphoribosyl)-5-amino-4-(N-succinocarboxamide)-imidazole. ATP + 1-(5-Phospho-D-ribosyl)-5-amino-4-imidazolecarboxylate + L-Aspartate <=> ADP + Orthophosphate + 1-(5'-Phosphoribosyl)-5-amino-4-(N-succinocarboxamide)-imidazole (R04591, EC 6.3.2.6). Catalysed by phosphoribosylaminoimidazole-succinocarboxamide synthase: WY02_18460.
Step 9: 1-(5'-Phosphoribosyl)-5-amino-4-(N-succinocarboxamide)-imidazole <=> 1-(5'-Phosphoribosyl)-5-amino-4-imidazolecarboxamide. 1-(5'-Phosphoribosyl)-5-amino-4-(N-succinocarboxamide)-imidazole <=> Fumarate + 1-(5'-Phosphoribosyl)-5-amino-4-imidazolecarboxamide (R04559, EC 4.3.2.2). Catalysed by adenylosuccinate lyase: WY02_18455.
Step 10: 1-(5'-Phosphoribosyl)-5-amino-4-imidazolecarboxamide => 1-(5'-Phosphoribosyl)-5-formamido-4-imidazolecarboxamide. 10-Formyltetrahydrofolate + 1-(5'-Phosphoribosyl)-5-amino-4-imidazolecarboxamide <=> Tetrahydrofolate + 1-(5'-Phosphoribosyl)-5-formamido-4-imidazolecarboxamide (R04560, EC 2.1.2.3). Catalysed by phosphoribosylaminoimidazolecarboxamide formyltransferase / IMP cyclohydrolase: purH (WY02_11990).
Step 11: 1-(5'-Phosphoribosyl)-5-formamido-4-imidazolecarboxamide <=> IMP. IMP + H2O <=> 1-(5'-Phosphoribosyl)-5-formamido-4-imidazolecarboxamide (R01127, EC 3.5.4.10). Catalysed by phosphoribosylaminoimidazolecarboxamide formyltransferase / IMP cyclohydrolase: purH.

[Reaction sequence 6 (genes listed for only part of it)]
Step 1: Xanthine => Urate. Reaction R02103 (WY02_08985, WY02_08990, WY02_08995), as in step 7 of reaction sequence 1.
Step 2: Urate => 5-Hydroxyisourate. Urate + Oxygen + H2O <=> 5-Hydroxyisourate + Hydrogen peroxide (R02106, EC 1.7.3.3). Catalysed by urate oxidase: WY02_01130.
Step 3: 5-Hydroxyisourate => 5-Hydroxy-2-oxo-4-ureido-2,5-dihydro-1H-imidazole-5-carboxylate. Reaction R06601. No gene is listed for this step.
Step 4: 5-Hydroxy-2-oxo-4-ureido-2,5-dihydro-1H-imidazole-5-carboxylate => (S)-Allantoin. 5-Hydroxy-2-oxo-4-ureido-2,5-dihydro-1H-imidazole-5-carboxylate <=> (S)-Allantoin + CO2 (R06604, EC 4.1.1.97). Catalysed by 2-oxo-4-hydroxy-4-carboxy-5-ureidoimidazoline decarboxylase: WY02_01140.
Step 5: (S)-Allantoin <=> Allantoate. Reaction R02425. No gene is listed for this step.
Step 6: Allantoate <=> Urea. Allantoate + H2O <=> (S)-Ureidoglycolate + Urea (R02422, EC 3.5.3.4). Catalysed by allantoicase: WY02_01070.

[Reaction sequence 7 (genes listed for only part of it)]
Step 1: GMP => Guanosine. GMP + H2O <=> Guanosine + Orthophosphate (R01227, EC 3.1.3.5). Catalysed by 5'-nucleotidase: WY02_22425; 5'-nucleotidase: WY02_09715.
Step 2: Guanosine <=> Guanine. Guanosine + Orthophosphate <=> Guanine + alpha-D-Ribose 1-phosphate (R02147, EC 2.4.2.1). Catalysed by purine-nucleoside phosphorylase: WY02_11775; purine-nucleoside/S-methyl-5'-thioadenosine phosphorylase / adenosine deaminase: WY02_27240.
Step 3: Guanine => Xanthine. Reaction R01676. No gene is listed for this step.
Step 4: Xanthine => Urate. Reaction R02103 (WY02_08985, WY02_08990, WY02_08995), as in step 7 of reaction sequence 1.

[Further reactions]
* D-Ribose 5-phosphate => 5-Phospho-alpha-D-ribose 1-diphosphate. ATP + D-Ribose 5-phosphate <=> AMP + 5-Phospho-alpha-D-ribose 1-diphosphate (R01049, EC 2.7.6.1). Catalysed by ribose-phosphate pyrophosphokinase: WY02_20500.
* 1-(5'-Phosphoribosyl)-5-amino-4-imidazolecarboxamide <=> 5-Amino-4-imidazolecarboxyamide. 1-(5'-Phosphoribosyl)-5-amino-4-imidazolecarboxamide + Diphosphate <=> 5-Amino-4-imidazolecarboxyamide + 5-Phospho-alpha-D-ribose 1-diphosphate (R04378, EC 2.4.2.7). Catalysed by adenine phosphoribosyltransferase: WY02_04180.
* AMP => Adenine. AMP + H2O <=> Adenine + D-Ribose 5-phosphate (R00182, EC 3.2.2.4). Catalysed by AMP nucleosidase: WY02_28110.
* Adenine => Hypoxanthine. Adenine + H2O <=> Hypoxanthine + Ammonia (R01244, EC 3.5.4.2). Catalysed by adenine deaminase: WY02_15625.
* Hypoxanthine => IMP. IMP + Diphosphate <=> Hypoxanthine + 5-Phospho-alpha-D-ribose 1-diphosphate (R01132, EC 2.4.2.8). Catalysed by hypoxanthine phosphoribosyltransferase: WY02_14555.
* Adenine <=> Deoxyadenosine. Deoxyadenosine + Orthophosphate <=> Adenine + 2-Deoxy-D-ribose 1-phosphate (R02557, EC 2.4.2.1). Catalysed by purine-nucleoside phosphorylase: WY02_11775.
* dAMP <=> dADP. ATP + dAMP <=> ADP + dADP (R01547, EC 2.7.4.3). Catalysed by adenylate kinase: WY02_12375.
* dAMP <=> Deoxyadenosine. dAMP + H2O <=> Deoxyadenosine + Orthophosphate (R02088, EC 3.1.3.5). Catalysed by 5'-nucleotidase: WY02_22425; 5'-nucleotidase: WY02_09715.
* Deoxyadenosine => Deoxyinosine. Deoxyadenosine + H2O <=> Deoxyinosine + Ammonia (R02556, EC 3.5.4.4). Catalysed by adenosine deaminase: WY02_11820.
* Deoxyinosine <=> Hypoxanthine. Deoxyinosine + Orthophosphate <=> Hypoxanthine + 2-Deoxy-D-ribose 1-phosphate (R02748, EC 2.4.2.1). Catalysed by purine-nucleoside phosphorylase: WY02_11775.
* AMP <=> Adenine. AMP + Diphosphate <=> Adenine + 5-Phospho-alpha-D-ribose 1-diphosphate (R00190, EC 2.4.2.7). Catalysed by adenine phosphoribosyltransferase: WY02_04180.
* Inosine => Hypoxanthine. Inosine + H2O <=> Hypoxanthine + D-Ribose (R01770, EC 3.2.2.2). Catalysed by inosine/uridine nucleosidase: rihB (WY02_06685).
* Adenosine <=> Adenine. Adenosine + Orthophosphate <=> Adenine + alpha-D-Ribose 1-phosphate (R01561, EC 2.4.2.1). Catalysed by purine-nucleoside phosphorylase: WY02_11775; purine-nucleoside/S-methyl-5'-thioadenosine phosphorylase / adenosine deaminase: WY02_27240.
* Xanthine => Xanthosine 5'-phosphate. Xanthosine 5'-phosphate + Diphosphate <=> Xanthine + 5-Phospho-alpha-D-ribose 1-diphosphate (R02142, EC 2.4.2.8). Catalysed by hypoxanthine phosphoribosyltransferase: WY02_14555.
* Xanthosine 5'-phosphate => Xanthosine. Xanthosine 5'-phosphate + H2O <=> Xanthosine + Orthophosphate (R02719, EC 3.1.3.5). Catalysed by 5'-nucleotidase: WY02_22425; 5'-nucleotidase: WY02_09715.
* Xanthosine <=> Xanthine. Xanthosine + Orthophosphate <=> Xanthine + alpha-D-Ribose 1-phosphate (R02297, EC 2.4.2.1). Catalysed by purine-nucleoside phosphorylase: WY02_11775.
* (S)-Allantoin <=> (R)(-)-Allantoin (R03925, EC 5.1.99.3). Catalysed by allantoin racemase: WY02_01105.
* Urea => HCO3- + Ammonia. Urea + 2 H2O <=> HCO3- + 2 Ammonia (R13420, EC 3.5.1.5). Catalysed by urease subunit alpha: ureC (WY02_01165); urease subunit beta: WY02_01170; urease subunit gamma: WY02_01175.
* ADP => P1,P4-Bis(5'-adenosyl)tetraphosphate. ADP + ATP <=> Orthophosphate + P1,P4-Bis(5'-adenosyl)tetraphosphate (R00126, EC 2.7.7.53). Catalysed by ATP adenylyltransferase: WY02_04370.
* ATP => 3',5'-Cyclic AMP. ATP <=> 3',5'-Cyclic AMP + Diphosphate (R00089, EC 4.6.1.1). Catalysed by adenylate cyclase: WY02_03230.
* Guanine => GMP. GMP + Diphosphate <=> Guanine + 5-Phospho-alpha-D-ribose 1-diphosphate (R01229, EC 2.4.2.8). Catalysed by hypoxanthine phosphoribosyltransferase: WY02_14555.
* dGTP => dGMP. dGTP + H2O <=> dGMP + Diphosphate (R01855, EC 3.6.1.-). Catalysed by XTP/dITP diphosphohydrolase: WY02_22475.
* dGMP <=> Deoxyguanosine. dGMP + H2O <=> Deoxyguanosine + Orthophosphate (R01968, EC 3.1.3.5). Catalysed by 5'-nucleotidase: WY02_22425; 5'-nucleotidase: WY02_09715.
* dGMP <=> dGDP. ATP + dGMP <=> ADP + dGDP (R02090, EC 2.7.4.8). Catalysed by guanylate kinase: WY02_03920.
* N6-Succino-2-amino-2'-deoxyadenylate => dZMP. N6-Succino-2-amino-2'-deoxyadenylate <=> dZMP + Fumarate (R12851, EC 4.3.2.2). Catalysed by adenylosuccinate lyase: WY02_18455.
* dZMP => dZDP. dZMP + ATP <=> dZDP + ADP (R12852, EC 2.7.4.8). Catalysed by guanylate kinase: WY02_03920.
* dZDP => dZTP. dZDP + ATP <=> dZTP + ADP (R12853, EC 2.7.4.6). Catalysed by nucleoside-diphosphate kinase: WY02_24910.
* Deoxyguanosine <=> Guanine. Deoxyguanosine + Orthophosphate <=> Guanine + 2-Deoxy-D-ribose 1-phosphate (R01969, EC 2.4.2.1). Catalysed by purine-nucleoside phosphorylase: WY02_11775.
* dGTP => Deoxyguanosine. dGTP + H2O <=> Deoxyguanosine + Triphosphate (R01856, EC 3.1.5.1). Catalysed by dGTPase: WY02_25760.
* Guanosine 3'-diphosphate 5'-triphosphate <=> Guanosine 3',5'-bis(diphosphate). Guanosine 3'-diphosphate 5'-triphosphate + H2O <=> Guanosine 3',5'-bis(diphosphate) + Orthophosphate (R03409, EC 3.6.1.11, 3.6.1.40). Catalysed by exopolyphosphatase / guanosine-5'-triphosphate,3'-diphosphate pyrophosphatase: WY02_13235, WY02_20775.
* GTP => 3',5'-Cyclic GMP. GTP <=> 3',5'-Cyclic GMP + Diphosphate (R00434, EC 4.6.1.1). Catalysed by adenylate cyclase: WY02_03230.
* IDP <=> ITP. ATP + IDP <=> ADP + ITP (R00722, EC 2.7.4.6). Catalysed by nucleoside-diphosphate kinase: WY02_24910.
* ITP => IMP. ITP + H2O <=> IMP + Diphosphate (R00720, EC 3.6.1.66). Catalysed by XTP/dITP diphosphohydrolase: WY02_22475.
* XTP => Xanthosine 5'-phosphate. XTP + H2O <=> Xanthosine 5'-phosphate + Diphosphate (R02720, EC 3.6.1.66). Catalysed by XTP/dITP diphosphohydrolase: WY02_22475.
* dIDP <=> dITP. ATP + dIDP <=> ADP + dITP (R03530, EC 2.7.4.6). Catalysed by nucleoside-diphosphate kinase: WY02_24910.
* dITP => 2'-Deoxyinosine 5'-phosphate. dITP + H2O <=> 2'-Deoxyinosine 5'-phosphate + Diphosphate (R03531, EC 3.6.1.66). Catalysed by XTP/dITP diphosphohydrolase: WY02_22475.
* Sulfate => Adenylyl sulfate. ATP + Sulfate <=> Diphosphate + Adenylyl sulfate (R00529, EC 2.7.7.4). Catalysed by sulfate adenylyltransferase subunit 1: WY02_25570; sulfate adenylyltransferase subunit 2: WY02_25575.
* Adenylyl sulfate => 3'-Phosphoadenylyl sulfate. ATP + Adenylyl sulfate <=> ADP + 3'-Phosphoadenylyl sulfate (R00509, EC 2.7.1.25). Catalysed by adenylylsulfate kinase: WY02_07470.
* Adenylyl sulfate => P1,P4-Bis(5'-adenosyl)tetraphosphate. Adenylyl sulfate + ATP <=> Sulfate + P1,P4-Bis(5'-adenosyl)tetraphosphate (R01618, EC 2.7.7.53). Catalysed by ATP adenylyltransferase: WY02_04370.

[Compounds on the reference map, across all species]
ATP; ADP; CO2; Ammonia; AMP; GDP; Glycine; DNA; GTP; RNA; Glyoxylate; 3'-Phosphoadenylyl sulfate; Adenosine 3',5'-bisphosphate; Sulfate; L-Glutamine; ITP; Urea; IDP; D-Ribose 5-phosphate; 5-Phospho-alpha-D-ribose 1-diphosphate; IMP; dATP; GMP; Adenine; Carbamoyl phosphate; dADP; Oxalate; Adenosine; Adenylyl sulfate; Guanine; Hypoxanthine; dGTP; HCO3-; Inosine; ADP-ribose; Deoxyguanosine; dAMP; dGDP; dGMP; Urate; Xanthine; Guanosine; Allantoate; Deoxyadenosine; 3',5'-Cyclic AMP; (S)-Ureidoglycolate; alpha-D-Ribose 1-phosphate; Xanthosine 5'-phosphate; XTP; Oxalureate; 3',5'-Cyclic GMP; Guanosine 3',5'-bis(diphosphate); P1,P4-Bis(5'-adenosyl)tetraphosphate; P1,P4-Bis(5'-guanosyl) tetraphosphate; dIDP; dITP; 3'-AMP; Oxamate; Xanthosine; (S)-Ureidoglycine; (R)(-)-Allantoin; (S)-Allantoin; 2',3'-Cyclic AMP; N-Formiminoglycine; 5-Phosphoribosylamine; Aminoimidazole ribotide; Adenosine tetraphosphate; Inosine 5'-tetraphosphate; N6-(1,2-Dicarboxyethyl)-AMP; 5'-Phosphoribosylglycinamide; 5-Amino-4-imidazolecarboxyamide; 5'-Phosphoribosyl-N-formylglycinamide; P1,P4-Bis(5'-xanthosyl) tetraphosphate; Guanosine 3'-diphosphate 5'-triphosphate; 2-(Formamido)-N1-(5'-phosphoribosyl)acetamidine; 1-(5'-Phosphoribosyl)-5-amino-4-imidazolecarboxamide; 1-(5'-Phosphoribosyl)-5-formamido-4-imidazolecarboxamide; 1-(5-Phospho-D-ribosyl)-5-amino-4-imidazolecarboxylate; 1-(5'-Phosphoribosyl)-5-amino-4-(N-succinocarboxamide)-imidazole; 5-Aminoimidazole; Deoxyinosine; Urate-3-ribonucleoside; 5-Ureido-4-imidazole carboxylate; 5-Amino-4-imidazole carboxylate; Acetyl adenylate; Guanosine 3'-phosphate; 2',3'-Cyclic GMP; Imidazolone; 2'-Deoxyinosine 5'-phosphate; P1,P3-Bis(5'-adenosyl) triphosphate; 5'-Benzoylphosphoadenosine; 5'-Butyrylphosphoinosine; 5-Hydroxyisourate; 5-Hydroxy-2-oxo-4-ureido-2,5-dihydro-1H-imidazole-5-carboxylate; 5-Carboxyamino-1-(5-phospho-D-ribosyl)imidazole; N6-Succino-2-amino-2'-deoxyadenylate; dZMP; dZDP; dZTP; 8-Hydroxyadenine; 2,8-Dihydroxyadenine

The pathway described above: Purine metabolism - Pseudonocardia sp. AL041005-10
KEGG pathway psea00230
Class: Metabolism > Nucleotide metabolism

[Modules complete in this genome]
* Adenine ribonucleotide biosynthesis, IMP => ADP,ATP (M00049)
* Guanine ribonucleotide biosynthesis, IMP => GDP,GTP (M00050)
* Deoxyribonucleotide biosynthesis, ADP/GDP/CDP/UDP => dATP/dGTP/dCTP/dUTP (M00053)
* PRPP biosynthesis, ribose-5P => PRPP (M00005)
* Adenine ribonucleotide degradation, AMP => Urate (M00958)

[Related pathways]
* Pentose phosphate pathway; Arginine biosynthesis; Alanine, aspartate and glutamate metabolism; Glycine, serine and threonine metabolism; Histidine metabolism; Glyoxylate and dicarboxylate metabolism; Thiamine metabolism; Riboflavin metabolism; Folate biosynthesis
